Transport in Clostridium sp. CAG:413
Subsystem of 1262803.0 (lanl/friendlyNets), a genome-scale metabolic model of Clostridium sp. CAG:413. It holds 86 reactions and 49 genes.
The model file names no subsystems; reactions are grouped by the subsystem or pathway that their identifiers have in BiGG, VMH, KEGG or MetaCyc, so a group may be only a fragment of its pathway.

reaction | equation | compartment | EC | gene rule | PMID
L-methionine R-oxide transport via ABC system | L-methionine R-oxide [extracellular space] + H2O [cytosol] + ATP [cytosol] -> L-methionine R-oxide [cytosol] + ADP [cytosol] + Phosphate [cytosol] + H+ [cytosol] | several | - | CDC12392.1 and CDC12390.1 | -
Lead (Pb+2) ABC transporter | Pb [cytosol] + H2O [cytosol] + ATP [cytosol] -> Pb [extracellular space] + ADP [cytosol] + Phosphate [cytosol] + H+ [cytosol] | several | - | CDC13280.1 or CDC13281.1 or CDC09986.1 | -
phosphate ABC transporter permease protein | PPi [cytosol] + H+ [cytosol] -> PPi [extracellular space] + H+ [extracellular space] | several | - | CDC09278.1 | -
salicin transport via PEP:Pyr PTS | Phosphoenolpyruvate [cytosol] + Salicin [extracellular space] <-> Salicin-6P [cytosol] + Pyruvate [cytosol] | several | - | CDC12217.1 | -
D-glucosamine transport via PEP:Pyr PTS | GLUM [extracellular space] + Phosphoenolpyruvate [cytosol] <-> D-Glucosamine phosphate [cytosol] + Pyruvate [cytosol] | several | - | CDC12217.1 | -
D-fructose transport via PEP:Pyr PTS | D-Fructose [extracellular space] + Phosphoenolpyruvate [cytosol] <-> D-fructose-1-phosphate [cytosol] + Pyruvate [cytosol] | several | - | CDC12217.1 | -
mannitol transport via PEP:Pyr PTS | D-Mannitol [extracellular space] + Phosphoenolpyruvate [cytosol] <-> D-mannitol-1-phosphate [cytosol] + Pyruvate [cytosol] | several | - | CDC12217.1 | -
maltose transport via PEP:Pyr PTS | Maltose [extracellular space] + Phosphoenolpyruvate [cytosol] <-> maltose-6-phosphate [cytosol] + Pyruvate [cytosol] | several | - | CDC12217.1 | -
sucrose transport via PEP:Pyr PTS | Sucrose [extracellular space] + Phosphoenolpyruvate [cytosol] <-> 6-Phosphosucrose [cytosol] + Pyruvate [cytosol] | several | - | CDC12217.1 | -
Galactitol transport via PEP:Pyr PTS | Dulcose [extracellular space] + Phosphoenolpyruvate [cytosol] <-> Galactitol 1-phosphate [cytosol] + Pyruvate [cytosol] | several | - | CDC12217.1 | -
N-Acetyl-D-glucosamine transport via PEP:Pyr PTS | N-Acetyl-D-glucosamine [extracellular space] + Phosphoenolpyruvate [cytosol] <-> Pyruvate [cytosol] + N-Acetyl-D-glucosamine 6-phosphate [cytosol] | several | - | CDC12217.1 | -
arbutin transport via PEP:Pyr PTS | Ursin [extracellular space] + Phosphoenolpyruvate [cytosol] <-> Arbutin-6P [cytosol] + Pyruvate [cytosol] | several | - | CDC12217.1 | -
D-sorbitol transport via PEP:Pyr PTS (periplasm) | Sorbitol [extracellular space] + Phosphoenolpyruvate [cytosol] <-> Sorbitol 6-phosphate [cytosol] + Pyruvate [cytosol] | several | - | CDC12217.1 | -
D-mannose transport via PEP:Pyr PTS | D-Mannose [extracellular space] + Phosphoenolpyruvate [cytosol] <-> D-mannose-6-phosphate [cytosol] + Pyruvate [cytosol] | several | - | CDC12217.1 | -
D-glucose transport via PEP:Pyr PTS | D-Glucose [extracellular space] + Phosphoenolpyruvate [cytosol] <-> Pyruvate [cytosol] + D-glucose-6-phosphate [cytosol] | several | - | CDC12217.1 | -
trehalose transport via PEP:Pyr PTS | TRHL [extracellular space] + Phosphoenolpyruvate [cytosol] <-> Trehalose 6-phosphate [cytosol] + Pyruvate [cytosol] | several | - | CDC12217.1 | -
Na+/Proline-L symporter | L-Proline [extracellular space] + Na+ [extracellular space] <-> L-Proline [cytosol] + Na+ [cytosol] | several | - | CDC13070.1 or CDC12326.1 | -
Cadmium-translocating P-type ATPase | Cd2+ [cytosol] + H2O [cytosol] + ATP [cytosol] -> Cd2+ [extracellular space] + ADP [cytosol] + Phosphate [cytosol] + H+ [cytosol] | several | 3.6.3.3, 3.6.3.46, 3.A.3.-.- | CDC13280.1 or CDC13281.1 or CDC09986.1 | -
nonpolar-amino-acid-transporting ATPase | L-Leucine [extracellular space] + H2O [cytosol] + ATP [cytosol] -> L-Leucine [cytosol] + ADP [cytosol] + Phosphate [cytosol] + H+ [cytosol] | several | 3.6.3.22 | CDC12751.1 or CDC10773.1 or CDC10771.1 or CDC12750.1 or CDC12755.1 or CDC10779.1 or CDC12752.1 or CDC10775.1 or CDC12753.1 or CDC10777.1 | -
chromate transport out via proton antiport | chromate [cytosol] + H+ [extracellular space] <-> chromate [extracellular space] + H+ [cytosol] | several | 2.A.51.-.- | CDC09983.1 or CDC09981.1 | -
potassium irreversible transport via proton symporter | K+ [extracellular space] + H+ [extracellular space] <-> K+ [cytosol] + H+ [cytosol] | several | 2.A.37.-.- | CDC08901.1 or CDC08900.1 | -
phosphate-transporting ATPase | Phosphate [extracellular space] + H2O [cytosol] + ATP [cytosol] -> ADP [cytosol] + 2 Phosphate [cytosol] + H+ [cytosol] | several | 3.6.3.27, 3.A.1.7.-, 7.3.2.1 | CDC13278.1 or CDC11416.1 | -
nonpolar-amino-acid-transporting ATPase | L-Methionine [extracellular space] + H2O [cytosol] + ATP [cytosol] -> L-Methionine [cytosol] + ADP [cytosol] + Phosphate [cytosol] + H+ [cytosol] | several | 3.6.3.22 | (CDC12392.1 and CDC12390.1) or CDC12391.1 | -
zinc transport via ABC system | Zn2+ [extracellular space] + H2O [cytosol] + ATP [cytosol] -> Zn2+ [cytosol] + ADP [cytosol] + Phosphate [cytosol] + H+ [cytosol] | several | 3.A.1.15.-, 7.2.2.s | CDC11989.1 or CDC11993.1 or CDC11991.1 | -
melibiose transport in via symport | Melibiose [extracellular space] + H+ [extracellular space] <-> Melibiose [cytosol] + H+ [cytosol] | several | - | CDC13063.1 or CDC13315.1 | -
spermidine transport via ABC system | Spermidine [extracellular space] + H2O [cytosol] + ATP [cytosol] -> Spermidine [cytosol] + ADP [cytosol] + Phosphate [cytosol] + H+ [cytosol] | several | 3.6.3.31 | CDC12360.1 or CDC12358.1 or CDC12359.1 or CDC12357.1 | -
D-methionine transport via ABC system | D-Methionine [extracellular space] + H2O [cytosol] + ATP [cytosol] -> D-Methionine [cytosol] + ADP [cytosol] + Phosphate [cytosol] + H+ [cytosol] | several | 7.4.2.j | CDC12392.1 and CDC12390.1 | -
Gly-Cys ABC transporters | Gly-Cys [extracellular space] + H2O [cytosol] + ATP [cytosol] -> ADP [cytosol] + Phosphate [cytosol] + H+ [cytosol] + Gly-Cys [cytosol] | several | 3.A.1.5.- | CDC11963.1 or CDC11962.1 | -
putrescine transport via ABC system | Putrescine [extracellular space] + H2O [cytosol] + ATP [cytosol] -> Putrescine [cytosol] + ADP [cytosol] + Phosphate [cytosol] + H+ [cytosol] | several | 3.6.3.31 | CDC12360.1 or CDC12358.1 or CDC12359.1 or CDC12357.1 | -
riboflavin transport in via proton symport | Riboflavin [extracellular space] + H+ [extracellular space] <-> H+ [cytosol] + Riboflavin [cytosol] | several | - | CDC09098.1 | -
Maltose-ABC transport | H2O [cytosol] + ATP [cytosol] + Maltose [extracellular space] -> ADP [cytosol] + Phosphate [cytosol] + H+ [cytosol] + Maltose [cytosol] | several | 3.6.3.18, 3.6.3.19, 3.A.1.1.- | CDC12109.1 or CDC12111.1 | -
Inorganic phosphate transporter | Phosphate [cytosol] + H+ [cytosol] -> Phosphate [extracellular space] + H+ [extracellular space] | several | 2.A.20.-.- | CDC09278.1 | -
formate transport in via proton symport | Formate [extracellular space] + H+ [extracellular space] <-> Formate [cytosol] + H+ [cytosol] | several | - | CDC12774.1 | -
cobalt (Co+2) transport via diffusion (extracellular to periplasm) | Co2+ [cytosol] <-> Co2+ [extracellular space] | several | - | CDC09443.1 | -
Nitrate reductase (Ubiquinol-8) (periplasm) | Nitrate [cytosol] + 2 H+ [cytosol] + Ubiquinol-8 [cytosol] -> Nitrite [cytosol] + H2O [cytosol] + 2 H+ [extracellular space] + Ubiquinone-8 [cytosol] | several | 1.7.99.4 | CDC13327.1 | -
Nitrate reductase cytochrome-c type (2 protons translocated) | Cytochrome-C-red [cytosol] + 3 H+ [extracellular space] + Nitrate [cytosol] <-> Cytochrome-C-ox [cytosol] + H2O [cytosol] + Nitrite [cytosol] | several | - | CDC13327.1 | -
L-methionine S-oxide transport via ABC system | L-Methionine S-oxide [extracellular space] + H2O [cytosol] + ATP [cytosol] -> L-Methionine S-oxide [cytosol] + ADP [cytosol] + Phosphate [cytosol] + H+ [cytosol] | several | - | CDC12392.1 and CDC12390.1 | -
Mercury (Hg+2) ABC transporter (periplasm) | Hg2+ [cytosol] + H2O [cytosol] + ATP [cytosol] -> Hg2+ [extracellular space] + ADP [cytosol] + Phosphate [cytosol] + H+ [cytosol] | several | - | CDC13280.1 or CDC13281.1 or CDC09986.1 | -
phosphate transport in/out via three Na+ symporter | Phosphate [extracellular space] + 3 Na+ [extracellular space] <-> Phosphate [cytosol] + 3 Na+ [cytosol] | several | 2.A.58.-.- | CDC12334.1 | -
nonpolar-amino-acid-transporting ATPase | L-Isoleucine [extracellular space] + H2O [cytosol] + ATP [cytosol] -> ADP [cytosol] + Phosphate [cytosol] + H+ [cytosol] + L-Isoleucine [cytosol] | several | 3.6.3.22 | CDC12753.1 or CDC10777.1 or CDC12752.1 or CDC10775.1 or CDC12751.1 or CDC10773.1 or CDC10771.1 or CDC12750.1 or CDC12755.1 or CDC10779.1 | -
Biotin ABC transporter | BIOT [extracellular space] + H2O [cytosol] + ATP [cytosol] -> ADP [cytosol] + Phosphate [cytosol] + H+ [cytosol] + BIOT [cytosol] | several | - | CDC12154.1 | -
Uracil permease | Uracil [extracellular space] + H+ [extracellular space] <-> H+ [cytosol] + Uracil [cytosol] | several | 2.A.40.-.- | CDC12866.1 | -
nonpolar-amino-acid-transporting ATPase | L-Valine [extracellular space] + H2O [cytosol] + ATP [cytosol] -> ADP [cytosol] + Phosphate [cytosol] + H+ [cytosol] + L-Valine [cytosol] | several | 3.6.3.22 | CDC12753.1 or CDC10777.1 or CDC12752.1 or CDC10775.1 or CDC12751.1 or CDC10773.1 or CDC10771.1 or CDC12750.1 or CDC12755.1 or CDC10779.1 | -
H2Ot5 | H2O [cytosol] -> H2O [extracellular space] | several | - | - | -
ATP phosphohydrolase (ferric-ion-transporting) | fe3 [extracellular space] + H2O [cytosol] + ATP [cytosol] -> fe3 [cytosol] + ADP [cytosol] + Phosphate [cytosol] + H+ [cytosol] | several | 3.6.3.30, 7.2.2.e | - | -
CO2 transporter via diffusion | CO2 [extracellular space] <-> CO2 [cytosol] | several | - | - | -
ADNt2r | H+ [extracellular space] + Adenosine [extracellular space] -> H+ [cytosol] + Adenosine [cytosol] | several | - | - | -
CoA transporter | CoA [extracellular space] -> CoA [cytosol] | several | - | - | -
NMN permease (periplasm) | Nicotinamide ribonucleotide [extracellular space] -> Nicotinamide ribonucleotide [cytosol] | several | - | - | -
Transport of 7,8-diaminononanoate, extracellular | 7-8-Diaminononanoate [cytosol] + H+ [cytosol] -> H+ [extracellular space] + 7-8-Diaminononanoate [extracellular space] | several | - | - | -
S-adenosylmethionine permease SAM3 | S-Adenosyl-L-methionine [extracellular space] + H+ [extracellular space] -> S-Adenosyl-L-methionine [cytosol] + H+ [cytosol] | several | - | - | -
NADH dehydrogenase (demethylmenaquinone-8 & 2.8 protons) | NAD [cytosol] + 2.8 H+ [extracellular space] + 2-Demethylmenaquinol 8 [cytosol] -> NADH [cytosol] + 3.8 H+ [cytosol] + 2-Demethylmenaquinone 8 [cytosol] | several | 1.6.5.3 | - | -
ARGt2 | L-Arginine [extracellular space] + H+ [extracellular space] -> L-Arginine [cytosol] + H+ [cytosol] | several | - | - | -
deoxyguanosine transport in via proton symport (periplasm) | H+ [extracellular space] + Deoxyguanosine [extracellular space] -> H+ [cytosol] + Deoxyguanosine [cytosol] | several | - | - | -
Heme transport via ABC system | H2O [cytosol] + ATP [cytosol] + Heme [extracellular space] -> ADP [cytosol] + Phosphate [cytosol] + Heme [cytosol] + H+ [cytosol] | several | - | - | -
Thiamine transporter | H+ [extracellular space] + Thiamin [extracellular space] -> H+ [cytosol] + Thiamin [cytosol] | several | - | - | -
L-lysine transport in via proton symport (periplasm) | L-Lysine [extracellular space] + H+ [extracellular space] -> L-Lysine [cytosol] + H+ [cytosol] | several | - | - | -
L-tryptophan transport in via proton symport | L-Tryptophan [extracellular space] + H+ [extracellular space] -> L-Tryptophan [cytosol] + H+ [cytosol] | several | 2.A.3.1.- | - | -
NADP transporter | NADP [extracellular space] -> NADP [cytosol] | several | - | - | -
Glycine betaine transport via proton symport, reversible | H+ [extracellular space] + BET [extracellular space] -> H+ [cytosol] + BET [cytosol] | several | 2.A.1.6.- | - | -
manganese transport in via proton symport | Mn2+ [extracellular space] + H+ [extracellular space] -> Mn2+ [cytosol] + H+ [cytosol] | several | 2.A.55.-.- | - | -
Guanosine ion-coupled transport | H+ [extracellular space] + Guanosine [extracellular space] -> H+ [cytosol] + Guanosine [cytosol] | several | - | - | -
Transport of 8-amino-7-oxononanoate, extracellular | H+ [extracellular space] + 8-Amino-7-oxononanoate [extracellular space] -> H+ [cytosol] + 8-Amino-7-oxononanoate [cytosol] | several | - | - | -
M-diaminopimelic acid ABC transport (periplasm) | H2O [cytosol] + ATP [cytosol] + meso-2,6-Diaminopimelate [extracellular space] -> ADP [cytosol] + Phosphate [cytosol] + H+ [cytosol] + meso-2,6-Diaminopimelate [cytosol] | several | 7.4.2.- | - | -
citrate-Ca2+:H+ symporter | Ca2+ [extracellular space] + H+ [extracellular space] + Citrate [extracellular space] -> Ca2+ [cytosol] + H+ [cytosol] + Citrate [cytosol] | several | - | - | -
Dipeptide transport via ABC system (gly-glu) | H2O [cytosol] + ATP [cytosol] + gly-glu-L [extracellular space] -> ADP [cytosol] + Phosphate [cytosol] + H+ [cytosol] + gly-glu-L [cytosol] | several | - | - | -
folate transport via proton simport | H+ [extracellular space] + Folate [extracellular space] -> H+ [cytosol] + Folate [cytosol] | several | - | - | -
Dipeptide transport via ABC system (gly-asn) | H2O [cytosol] + ATP [cytosol] + gly-asn-L [extracellular space] -> ADP [cytosol] + Phosphate [cytosol] + H+ [cytosol] + gly-asn-L [cytosol] | several | 3.A.1.5.- | - | -
GMP transport via proton symport | H+ [extracellular space] + GMP [extracellular space] -> H+ [cytosol] + GMP [cytosol] | several | - | - | -
oligopeptide-transporting ATPase | H2O [cytosol] + ATP [cytosol] + Ala-His [extracellular space] -> ADP [cytosol] + Phosphate [cytosol] + H+ [cytosol] + Ala-His [cytosol] | several | 3.6.3.23, 3.A.1.5.- | - | -
1,2 diacylglycerol transport via flipping (periplasm to cytoplasm, n-C18:0) | 1,2-Diacyl-sn-glycerol dioctadecanoyl [extracellular space] -> 1,2-Diacyl-sn-glycerol dioctadecanoyl [cytosol] | several | - | - | -
Reduced glutathione via ABC system (periplasm) | H2O [cytosol] + ATP [cytosol] + GSH [extracellular space] -> ADP [cytosol] + Phosphate [cytosol] + GSH [cytosol] + H+ [cytosol] | several | 7.4.2.i | - | -
D-alanyl-D-alanine (DalaDala) transport via ABC system (periplasm) | H2O [cytosol] + ATP [cytosol] + Ala-Ala [extracellular space] -> ADP [cytosol] + Phosphate [cytosol] + H+ [cytosol] + Ala-Ala [cytosol] | several | 3.6.3.23 | - | -
Chloride/proton antiport | H+ [cytosol] + 2 Cl- [extracellular space] -> H+ [extracellular space] + 2 Cl- [cytosol] | several | - | - | -
TRANS-RXNBWI-115525 | H+ [cytosol] + fe3 [extracellular space] -> H+ [extracellular space] + fe3 [cytosol] | several | - | - | -
succinate transport via proton symport (2 H) | Succinate [extracellular space] + 2 H+ [extracellular space] -> Succinate [cytosol] + 2 H+ [cytosol] | several | - | - | -
Nitrate reductase (Ubiquinol-8) | H+ [extracellular space] + Nitrate [cytosol] + Ubiquinol-8 [cytosol] -> H2O [cytosol] + Nitrite [cytosol] + Ubiquinone-8 [cytosol] | several | 1.7.99.4 | - | -
Copper transport via ABC system | Cu2+ [extracellular space] + H2O [cytosol] + ATP [cytosol] -> Cu2+ [cytosol] + ADP [cytosol] + Phosphate [cytosol] + H+ [cytosol] | several | - | CDC13280.1 or CDC13281.1 or CDC09986.1 | -
Copper-transporting ATPase | H2O [cytosol] + ATP [cytosol] + Cu2+ [cytosol] -> ADP [cytosol] + Phosphate [cytosol] + Cu2+ [extracellular space] + H+ [cytosol] | several | 3.6.3.-, 3.6.3.4, 3.A.3.-.- | CDC13280.1 or CDC13281.1 or CDC09986.1 | -
iron (II) transport via diffusion (extracellular to periplasm) | Fe2+ [cytosol] <-> Fe2+ [extracellular space] | several | - | CDC12394.1 or CDC10958.1 or CDC11514.1 | -
Transport of Fe2+ | H+ [extracellular space] + Fe2+ [extracellular space] -> H+ [cytosol] + Fe2+ [cytosol] | several | - | - | -
magnesium transport in/out via permease (no H+) | Mg [cytosol] <-> Mg [extracellular space] | several | 1.A.35.-.- | CDC09443.1 | -
Mg2+-importing ATPase | H2O [cytosol] + ATP [cytosol] + Mg [extracellular space] -> ADP [cytosol] + Phosphate [cytosol] + H+ [cytosol] + Mg [cytosol] | several | 3.6.3.2, 7.2.2.m | - | -
magnesium (Mg+2) transport in/out via proton antiport (periplasm) | 2 H+ [cytosol] + Mg [extracellular space] -> 2 H+ [extracellular space] + Mg [cytosol] | several | - | - | -
cytochrome-aa oxidase (2 protons translocated) | cytochrome-aa-red [cytosol] + 0.5 O2 [cytosol] + 4 H+ [cytosol] -> cytochrome-aa-ox [cytosol] + H2O [cytosol] + 2 H+ [extracellular space] | several | - | - | -
cytochrome-aa reductase (menaquinol: 2 protons) | Menaquinol 8 [cytosol] + cytochrome-aa-ox [cytosol] -> 2 H+ [extracellular space] + Menaquinone 8 [cytosol] + cytochrome-aa-red [cytosol] | several | - | - | -

Genes: CDC12392.1, CDC12390.1, CDC13280.1, CDC13281.1, CDC09986.1, CDC09278.1, CDC12217.1, CDC13070.1, CDC12326.1, CDC12751.1, CDC10773.1, CDC10771.1, CDC12750.1, CDC12755.1, CDC10779.1, CDC12752.1, CDC10775.1, CDC12753.1, CDC10777.1, CDC09983.1, CDC09981.1, CDC08901.1, CDC08900.1, CDC13278.1, CDC11416.1, CDC12391.1, CDC11989.1, CDC11993.1, CDC11991.1, CDC13063.1, CDC13315.1, CDC12360.1, CDC12358.1, CDC12359.1, CDC12357.1, CDC11963.1, CDC11962.1, CDC09098.1, CDC12394.1, CDC10958.1, CDC11514.1, CDC12109.1, CDC12111.1, CDC12774.1, CDC09443.1, CDC13327.1, CDC12334.1, CDC12154.1, CDC12866.1